One subsystem of Halomonas_RASTV1 (EnuhBlaise/Halomonas-elongata-Genome-Scale-Model), a genome-scale metabolic model of an organism or community that the file does not name: 3 reactions and 2 genes.
The model file names no subsystems; reactions are grouped by the subsystem or pathway that their identifiers have in BiGG, VMH, KEGG or MetaCyc, so a group may be only a fragment of its pathway.

1. HSDx, EC 1.1.1.3
   L-Homoserine + NAD+ <-> L-Aspartate 4-semialdehyde + H+ + NADH  (cytosol)
   Genes: fig_6666666_879901_peg_1515

2. L-allo-Threonine Aldolase, EC 4.1.2.5
   L-Allo-threonine -> Acetaldehyde + Glycine  (cytosol)
   Genes: fig_6666666_879901_peg_2740

3. Threonine aldolase, EC 4.1.2.5
   L-Threonine -> Acetaldehyde + Glycine  (cytosol)
   Genes: fig_6666666_879901_peg_2740

Genes: fig_6666666_879901_peg_1515, fig_6666666_879901_peg_2740

Subsystem: Glycine, serine, alanine, and threonine metabolism